Inositol phosphate metabolism in Streptococcus agalactiae GB00975
Subsystem of AGORA2 Streptococcus agalactiae GB00975, a genome-scale metabolic model of Streptococcus agalactiae GB00975, version 2.01. It holds 6 reactions and 5 genes.

1. ATP:1D-Myo-Inositol-1, 3, 4, 6-Tetrakisphosphate 5-Phosphotransferase, EC 2.7.1.140
   ATP + myo-inositol 1,3,4,6-tetrakisphosphate(8-) => ADP + proton + myo-inositol 1,3,4,5,6-pentakisphosphate(10-)  (cytosol)
   Genes: WP_000604242.1 or SAG0374_RS119910
   Rhea 12720; KEGG R03478

2. myo-Inositol-hexakisphosphate 6-phosphohydrolase
   Water + myo-inositol hexakisphosphate(12-) <=> myo-inositol 1,3,4,5,6-pentakisphosphate(10-) + hydrogenphosphate  (cytosol)
   Genes: SAG0374_RS116585

3. Myo-Inositol 1-Phosphatase, EC 3.1.3.25
   Water + 1D-myo-inositol 1-phosphate(2-) => myo-inositol + hydrogenphosphate  (cytosol)
   Genes: SAG0374_RS121555
   Rhea 27673; KEGG R01185; MetaNetX MNXR101570

4. Myo-Inositol 3-Phosphatase, EC 3.1.3.25
   Water + 1D-myo-inositol 3-phosphate(2-) => myo-inositol + hydrogenphosphate  (cytosol)
   Genes: SAG0374_RS121555
   Rhea 30742; KEGG R01187; MetaNetX MNXR101574

5. Myo-Inositol 4-Phosphatase, EC 3.1.3.25
   Water + 1D-myo-inositol 4-phosphate(2-) => myo-inositol + hydrogenphosphate  (cytosol)
   Genes: SAG0374_RS121555
   Rhea 30738; KEGG R01186; MetaNetX MNXR101579

6. ATP:1-phosphatidyl-1D-myo-inositol-4-phosphate 5-phosphotransferase
   ATP + 1-phosphatidyl-1D-myo-inositol 4-phosphate(3-) <=> ADP + proton + phosphatidylinositol 4,5-bisphosphate  (cytosol)
   Genes: QOR44_RS03075 [WP_001127193.1]